# Sulfur cycle - Xylanimonas cellulosilytica
KEGG pathway xce01320
Organism: Xylanimonas cellulosilytica (Prokaryotes > Bacteria > Actinomycetota > Xylanimonas)
Projected from a reference pathway through KEGG orthologs, so not all of it need apply to this organism.
Class: Pathway map

[Assimilatory sulfate reduction, sulfate => H2S (module M00176, partly present)]
1) Sulfate => Adenylyl sulfate. ATP + Sulfate <=> Diphosphate + Adenylyl sulfate (R00529, EC 2.7.7.4). Catalysed by sulfate adenylyltransferase subunit 1: Xcel_0715; sulfate adenylyltransferase subunit 2: Xcel_0716.
2) Adenylyl sulfate => 3'-Phosphoadenylyl sulfate. Reaction R00509. No gene is listed for this step.
3) 3'-Phosphoadenylyl sulfate => Sulfite. Thioredoxin + 3'-Phosphoadenylyl sulfate <=> Thioredoxin disulfide + Sulfite + Adenosine 3',5'-bisphosphate (R02021, EC 1.8.4.8). Catalysed by phosphoadenosine phosphosulfate reductase: Xcel_0717, Xcel_3393.
4) Sulfite => Hydrogen sulfide. Hydrogen sulfide + 6 Oxidized ferredoxin + 3 H2O <=> Sulfite + 6 Reduced ferredoxin + 6 H+ (R00859, EC 1.8.7.1). Catalysed by sulfite reductase (ferredoxin): Xcel_0718.

[Further reactions]
Hydrogen sulfide => L-Cysteine. O-Acetyl-L-serine + Hydrogen sulfide <=> L-Cysteine + Acetate (R00897, EC 2.5.1.47). Catalysed by cysteine synthase: Xcel_1111.

[Other genes on the map]
Xcel_0189: thiosulfate dehydrogenase (quinone) large subunit [K16937; EC 1.8.5.2]

[Modules complete in this genome]
Cysteine biosynthesis, serine => cysteine (M00021)
